A KEGG organism pathway
Organism: Mycoplasma mobile (Prokaryotes > Bacteria > Mycoplasmatota > Mesomycoplasma)
Derived from the reference map by orthology, which does not show that the pathway is active here.

## Reaction sequence 1
1. Glycerone phosphate <=> D-Glyceraldehyde 3-phosphate. D-Glyceraldehyde 3-phosphate <=> Glycerone phosphate (R01015, EC 5.3.1.1). Catalysed by triosephosphate isomerase (TIM): tpiA (MMOB4190).
2. D-Glyceraldehyde 3-phosphate <=> 3-Phospho-D-glyceroyl phosphate. D-Glyceraldehyde 3-phosphate + Orthophosphate + NAD+ <=> 3-Phospho-D-glyceroyl phosphate + NADH + H+ (R01061, EC 1.2.1.12). Catalysed by glyceraldehyde 3-phosphate dehydrogenase (phosphorylating): gapA (MMOB1870).
3. 3-Phospho-D-glyceroyl phosphate <=> 3-Phospho-D-glycerate. ATP + 3-Phospho-D-glycerate <=> ADP + 3-Phospho-D-glyceroyl phosphate (R01512, EC 2.7.2.3). Catalysed by phosphoglycerate kinase: pgk (MMOB4530).
4. 3-Phospho-D-glycerate <=> 2-Phospho-D-glycerate. 2-Phospho-D-glycerate <=> 3-Phospho-D-glycerate (R01518, EC 5.4.2.12). Catalysed by 2,3-bisphosphoglycerate-independent phosphoglycerate mutase: pgm (MMOB3310).
5. 2-Phospho-D-glycerate <=> Phosphoenolpyruvate. 2-Phospho-D-glycerate <=> Phosphoenolpyruvate + H2O (R00658, EC 4.2.1.11). Catalysed by enolase 1/2/3: eno (MMOB1800).
6. Phosphoenolpyruvate => Pyruvate. ATP + Pyruvate <=> ADP + Phosphoenolpyruvate (R00200, EC 2.7.1.40). Catalysed by pyruvate kinase: pyk (MMOB3210).

## Reaction sequence 2 (genes listed for only part of it)
1. D-Fructose 6-phosphate + D-Glyceraldehyde 3-phosphate <=> D-Erythrose 4-phosphate + D-Xylulose 5-phosphate (R01067, EC 2.2.1.1). Catalysed by transketolase: tktA (MMOB5530).
2. D-Erythrose 4-phosphate + D-Fructose 6-phosphate <=> Sedoheptulose 7-phosphate + D-Glyceraldehyde 3-phosphate. Reaction R08575. No gene is listed for this step.
3. Sedoheptulose 7-phosphate + D-Glyceraldehyde 3-phosphate <=> D-Ribose 5-phosphate + D-Xylulose 5-phosphate (R01641, EC 2.2.1.1). Catalysed by transketolase: tktA.
4. D-Xylulose 5-phosphate <=> D-Ribulose 5-phosphate. D-Ribulose 5-phosphate <=> D-Xylulose 5-phosphate (R01529, EC 5.1.3.1). Catalysed by ribulose-phosphate 3-epimerase: rpe (MMOB5610).
5. D-Ribulose 5-phosphate <=> D-Ribose 5-phosphate. D-Ribose 5-phosphate <=> D-Ribulose 5-phosphate (R01056, EC 5.3.1.6). Catalysed by ribose 5-phosphate isomerase B: rpiB (MMOB3700).

## Reaction sequence 3 (genes listed for only part of it)
1. D-Ribulose 5-phosphate + Formaldehyde <=> D-arabino-Hex-3-ulose 6-phosphate. Reaction R05338. No gene is listed for this step.
2. D-arabino-Hex-3-ulose 6-phosphate <=> D-Fructose 6-phosphate. Reaction R05339. No gene is listed for this step.
3. D-Fructose 6-phosphate <=> D-Fructose 1,6-bisphosphate. ATP + D-Fructose 6-phosphate <=> ADP + D-Fructose 1,6-bisphosphate (R00756, EC 2.7.1.11). Catalysed by 6-phosphofructokinase 1: pfk (MMOB3200).
4. D-Fructose 1,6-bisphosphate <=> D-Glyceraldehyde 3-phosphate. D-Fructose 1,6-bisphosphate <=> Glycerone phosphate + D-Glyceraldehyde 3-phosphate (R01068, EC 4.1.2.13). Catalysed by fructose-bisphosphate aldolase, class II: fba (MMOB1260).

## Further reactions
- L-Methionine => S-Adenosyl-L-methionine. Orthophosphate + Diphosphate + S-Adenosyl-L-methionine <=> ATP + L-Methionine + H2O (R00177, EC 2.5.1.6). Catalysed by S-adenosylmethionine synthetase: metK (MMOB3090).
- S-Adenosyl-L-homocysteine => S-Ribosyl-L-homocysteine. S-Adenosyl-L-homocysteine + H2O <=> S-Ribosyl-L-homocysteine + Adenine (R00194, EC 3.2.2.9). Catalysed by adenosylhomocysteine nucleosidase: pfs (MMOB2770).
- D-Ribose 5-phosphate => 5-Phospho-alpha-D-ribose 1-diphosphate. ATP + D-Ribose 5-phosphate <=> AMP + 5-Phospho-alpha-D-ribose 1-diphosphate (R01049, EC 2.7.6.1). Catalysed by ribose-phosphate pyrophosphokinase: prsA (MMOB5660).
- Glycine <=> L-Serine. 5,10-Methylenetetrahydrofolate + Glycine + H2O <=> Tetrahydrofolate + L-Serine (R00945, EC 2.1.2.1). Catalysed by glycine hydroxymethyltransferase: glyA (MMOB4710).

This pathway is Biosynthesis of amino acids - Mycoplasma mobile.
KEGG pathway mmo01230
Class: Pathway map

## Modules complete in this genome
- Glycolysis, core module involving three-carbon compounds (M00002)
- PRPP biosynthesis, ribose-5P => PRPP (M00005)
